One subsystem of AGORA2 Streptococcus agalactiae CCUG 30636, a genome-scale metabolic model of Streptococcus agalactiae CCUG 30636, version 2.01: 18 reactions and 28 genes.

- 1-Pyrroline-4-hydroxy-2-carboxylate + H2O + H+ ⇌ 2,5-Dioxopentanoate + Ammonium in the cytosol. 1-Pyrroline-4-hydroxy-2-carboxylate aminohydrolase (decyclizing) (EC 3.5.4.22), encoded by SAG0057_RS113635.
- 5-Deoxyadenosine + H2O → 5-deoxyribose + Adenine in the cytosol. 5-deoxyadenosine nuclosidase, no gene assigned.
- S-Adenosyl-L-methionine + H+ → S-Adenosylmethioninamine + CO2 in the cytosol. Adenosylmethionine Decarboxylase (EC 4.1.1.50), no gene assigned.
- 4-Aminobutanoate + L-arginine ⇌ 4-Guanidinobutanoate + Ornithine in the cytosol. L-Arginine:glycine amidinotransferase, encoded by fsa [WP_000873297.1] or SAG0057_RS116495 or SAG0057_RS116600 or SAG0057_RS116965.
- 2-Oxoglutarate + Ornithine → L-Glutamate 5-semialdehyde + L-glutamate in the cytosol. ornithine transaminase (EC 2.6.1.13), no gene assigned.
- ATP + L-glutamate → ADP + L-Glutamate 5-phosphate in the cytosol. glutamate 5-kinase (EC 2.7.2.11), encoded by 1105257.3.894.peg.
- L-arginine + H2O → L-citrulline + Ammonium in the cytosol. Arginine deiminase (EC 3.5.3.6), encoded by (SAG0057_RS120085 or WP_000194844.1) or (WP_000194844.1 or SAG0057_RS120085).
- ATP + CO2 + Ammonium ⇌ ADP + Carbamoyl phosphate + 2 H+ in the cytosol. Carbamate kinase (EC 2.7.2.2), encoded by arcC [WP_000237847.1] or SAG0057_RS119805 or WP_001074358.1 or SAG0057_RS120100.
- N(2)-acetyl-L-ornithine + Carbamoyl phosphate → N-Acetyl-L-citrulline + phosphate in the cytosol. N-acetylornithine carbamoyltransferase (EC 2.1.3.9), encoded by QOR44_RS01290 [WP_001203821.1] or tkt [WP_000141866.1] or SAG0057_RS116235 or WP_000141743.1 or QOR44_RS01285 [WP_000203489.1] or SAG0057_RS116970.
- creatinine + H2O + H+ ⇌ N-Methylhydantoin + Ammonium in the cytosol. Creatinine iminohydrolase, encoded by SAG0057_RS113625.
- 2-Oxoglutarate + erythro-4-hydroxy-L-glutamate(1-) → 4-hydroxy-2-oxoglutarate(2-) + L-glutamate in the cytosol. L-Erythro-4-Hydroxyglutamate:2-Oxoglutarate Aminotransferase (EC 2.6.1.1), encoded by QOR44_RS02875 [WP_000221826.1] or SAG0057_RS119330.
- 4-hydroxy-2-oxoglutarate(2-) ⇌ glyoxylate + Pyruvate in the cytosol. 2-dehydro-3-deoxy-phosphogluconate aldolase (EC 4.1.2.14), encoded by ((SAG0057_RS115585 or SAG0057_RS113860) and (SAG0057_RS115585 or SAG0057_RS113860)) or (SAG0057_RS113860 or SAG0057_RS115585).
- gamma-glutamyl-gamma-butyraldehyde + H2O + NADP+ ⇌ gamma-glutamyl-gamma aminobutyric acid + 2 H+ + NADPH in the cytosol. gamma-glutamyl-gamma aminobutyric acid dehydrogenase (EC 1.2.1.-), encoded by WP_000542448.1 or SAG0057_RS112055.
- gamma-glutamyl-gamma-butyraldehyde + H2O + NAD+ ⇌ gamma-glutamyl-gamma aminobutyric acid + 2 H+ + NADH in the cytosol. Gamma-glutamyl-gamma aminobutyric acid dehydrogenase, NAD (EC 1.2.1.-), encoded by WP_000542448.1 or SAG0057_RS112055.
- 5-Methylthioadenosine + H2O → 5-Methylthio-D-ribose + Adenine in the cytosol. methylthioadenosine nucleosidase (EC 3.2.2.16), encoded by SAG0057_RS117930 and SAG0057_RS117930.
- NADP+ + L-proline ⇌ 1-Pyrroline-5-carboxylate + 2 H+ + NADPH in the cytosol. L-ProlineNADP+ 5-oxidoreductase (EC 1.5.1.2), encoded by WP_001865901.1 or SAG0057_RS110825.
- NAD+ + L-proline → 1-Pyrroline-5-carboxylate + 2 H+ + NADH in the cytosol. L-ProlineNAD+ 5-Oxidoreductase (EC 1.5.1.2, 1.5.99.8), encoded by WP_001865901.1 or SAG0057_RS110825.
- 2 H2O + 2 H+ + N2-Succinyl-L-arginine → CO2 + 2 Ammonium + N2-Succinyl-L-ornithine in the cytosol. Succinylarginine dihydrolase (EC 2.6.1.69), encoded by SAG0057_RS120085 or WP_000194844.1.

Subsystem: Arginine and proline metabolism